One subsystem of Model Exported from COBRA Toolbox (emilpaulitz/PCM), a genome-scale metabolic model of an organism or community that the file does not name: 11 reactions and 4 genes.

1. oxalyl-CoA carboxy-lyase (formyl-CoA-forming)
   Oxalyl-CoA -> Formyl-CoA + CO2, carbon dioxide  (chloroplast)
   Note: Evidence and GPR from Uniprot or BRENDA

2. methylmalonyl-CoA epimerase
   (R)-Methylmalonyl-CoA -> (S)-Methylmalonyl-CoA  (chloroplast)
   Note: Evidence and GPR from Uniprot or BRENDA

3. L-glutamate:ferredoxin oxidoreductase (transaminating), EC 1.4.7.1
   alpha-Ketoglutarate, 2-Oxoglutarate + Glutamine + 2 H+, proton + 2 Reduced ferredoxin -> 2 Glutamate + 2 Oxidized ferredoxin  (chloroplast)
   Genes: ATAre_1_2G39450

4. L-glutamate:ferredoxin oxidoreductase (transaminating), EC 1.4.7.1
   alpha-Ketoglutarate, 2-Oxoglutarate + Glutamine + 2 H+, proton + 2 Reduced ferredoxin -> 2 Glutamate + 2 Oxidized ferredoxin  (chloroplast)
   Genes: ATAre_1_5G13010

5. L-glutamate:ferredoxin oxidoreductase (transaminating), EC 1.4.7.1
   alpha-Ketoglutarate, 2-Oxoglutarate + Glutamine + 2 H+, proton + 2 Reduced ferredoxin -> 2 Glutamate + 2 Oxidized ferredoxin  (chloroplast)
   Genes: ATAre_1_5G51380

6. acetyl-CoA:oxaloacetate C-acetyltransferase (thioester-hydrolysing), EC 2.3.3.1, 2.3.3.3, 2.3.3.5, 2.3.3.16
   H2O, water + [FA0705] CoA 2:0 [Acetyl coenzyme A] + Oxaloacetate -> H+, proton + Citrate + CoA  (chloroplast)

7. citrate hydro-lyase (cis-aconitate-forming), EC 4.2.1.3
   Citrate -> H2O, water + cis-Aconitate  (chloroplast)
   Genes: ATAre_1_2G13480

8. 10-formyltetrahydrofolate amidohydrolase
   H2O, water + 10-Formyltetrahydrofolate -> Formate + H+, proton + 5,6,7,8-Tetrahydrofolate  (chloroplast)
   Note: Evidence and GPR from Uniprot or BRENDA

9. citrate hydro-lyase (cis-aconitate-forming) (reversible), EC 4.2.1.3
   H2O, water + cis-Aconitate -> Citrate  (chloroplast)
   Genes: ATAre_1_2G13480

10. isocitrate hydro-lyase (cis-aconitate-forming) (reversible), EC 4.2.1.3
   H2O, water + cis-Aconitate -> Isocitrate  (chloroplast)
   Genes: ATAre_1_2G13480

11. isocitrate hydro-lyase (cis-aconitate-forming), EC 4.2.1.3
   Isocitrate -> H2O, water + cis-Aconitate  (chloroplast)
   Genes: ATAre_1_2G13480

Genes: ATAre_1_2G39450, ATAre_1_5G13010, ATAre_1_5G51380, ATAre_1_2G13480

Subsystem: Glyoxylate and dicarboxylate metabolism